One subsystem of AGORA2 Bacillus thuringiensis serovar monterrey BGSC 4AJ1, a genome-scale metabolic model of Bacillus thuringiensis serovar monterrey BGSC 4AJ1, version 2.01: 15 reactions and 7 genes.

- L-alanine + H+ + Pimeloyl-CoA <=> 8-Amino-7-oxononanoate + CO2 + CoA in the cytosol. 8-amino-7-oxononanoate synthase (EC 2.3.1.47), no gene assigned.
- 8-Amino-7-oxononanoate + S-Adenosyl-L-methionine <=> S-Adenosyl-4-methylthio-2-oxobutanoate + 7,8-Diaminononanoate in the cytosol. adenosylmethionine-8-amino-7-oxononanoate transaminase (EC 2.6.1.62), encoded by 527022.3.261.peg or 527022.3.4181.peg.
- ATP + CO2 + 7,8-Diaminononanoate => ADP + Dethiobiotin + 3 H+ + phosphate in the cytosol. dethiobiotin synthase (EC 6.3.3.3), encoded by 527022.3.260.peg.
- S-Adenosyl-L-methionine + Dethiobiotin + Sulfur => Biotin + 5-Deoxyadenosine + H+ + L-methionine in the cytosol. Biotin synthase (EC 2.8.1.6), encoded by 527022.3.256.peg.
- Holocarboxylase (biotin covalent bound to Lys residue of apoC) + ATP + Bicarbonate => ADP + Carboxybiotin-carboxyl-carrier protein + H+ + phosphate in the cytosol. biotin-carboxyl-carrier-protein:carbon-dioxide ligase (ADP-forming), encoded by BTHUR0007_RS20560 and unknown genes and BTHUR0007_RS20565.
- S-Adenosyl-L-methionine + Malonyl-CoA => S-Adenosyl-L-homocysteine + Malonyl-CoA methyl ester in the cytosol. Malonyl-CoA methyltransferase BioC (EC 2.1.1.197), no gene assigned.
- H+ + Malonyl-[acyl-carrier protein] + Malonyl-CoA methyl ester => 3-ketoglutaryl-ACP methyl ester + CO2 + CoA in the cytosol. Malonyl-CoA condensation catalyzed by FabH, no gene assigned.
- 3-ketoglutaryl-ACP methyl ester + H+ + NADPH => 3-hydroxyglutaryl-ACP methyl ester + NADP+ in the cytosol. 3-ketoacyl-ACP-reductase (FabG), no gene assigned.
- 3-hydroxyglutaryl-ACP methyl ester => Enoylglutaryl-ACP methyl ester + H2O in the cytosol. 3-hydroxyacyl-ACP-dehydratase (FabZ), no gene assigned.
- Enoylglutaryl-ACP methyl ester + H+ + NADPH => Glutaryl-ACP methyl ester + NADP+ in the cytosol. Enoyl-ACP-reductase (FabI), no gene assigned.
- Glutaryl-ACP methyl ester + H+ + Malonyl-[acyl-carrier protein] => 3-ketopimeloyl-ACP methyl ester + acyl carrier protein + CO2 in the cytosol. Glutaryl-ACP condensation catalyzed by FabB or FabF, no gene assigned.
- 3-ketopimeloyl-ACP methyl ester + H+ + NADPH => 3-hydroxypimeloyl-ACP methyl ester + NADP+ in the cytosol. 3-ketoacyl-ACP-reductase (FabG), no gene assigned.
- 3-hydroxypimeloyl-ACP methyl ester => Enoylpimeloyl-ACP methyl ester + H2O in the cytosol. 3-hydroxyacyl-ACP-dehydratase (FabZ), no gene assigned.
- Enoylpimeloyl-ACP methyl ester + H+ + NADPH => NADP+ + Pimeloyl-ACP methyl ester in the cytosol. Enoyl-ACP-reductase (FabI), no gene assigned.
- H2O + Pimeloyl-ACP methyl ester => H+ + methanol + Pimeloyl-ACP in the cytosol. Cleavage of ester from pimeloyl-ACP methyl ester (BioH) (EC 3.1.1.85), encoded by 527022.3.258_4.peg.

Genes: 527022.3.261.peg, 527022.3.4181.peg, BTHUR0007_RS20560, BTHUR0007_RS20565, 527022.3.256.peg, 527022.3.260.peg, 527022.3.258_4.peg

Subsystem: Biotin metabolism